A KEGG organism pathway
Organism: Cellulomonas sp. JZ18 (Prokaryotes > Bacteria > Actinomycetota > Cellulomonas)
Derived from the reference map by orthology, which does not show that the pathway is active here.
Only part of this genome's gene assignments is listed here.

## Genes
moaC (GC089_09815): cyclic pyranopterin monophosphate synthase [K03637; EC 4.6.1.17]
moaA (GC089_09825): GTP 3',8-cyclase [K03639; EC 4.1.99.22]

The pathway described above: Sulfur relay system - Cellulomonas sp. JZ18
KEGG pathway cej04122
Class: Genetic Information Processing > Folding, sorting and degradation
